Path2Models BMID000000141667: Ubiquinone and other terpenoid-quinone biosynthesis
Organism: Dickeya dadantii (strain Ech586)
32 reactions and 34 genes.
The model assigns no subsystems; reactions are grouped by the KEGG pathway of their KEGG reaction, so a group may be only a fragment of its pathway. Arrows are two-way because the pipeline did not curate directions.

1. 4-(2-carboxyphenyl)-4-oxobutanoyl-CoA dehydratase (cyclizing) (MNXR32993_i), EC 4.1.3.36
   H2O + 1,4-dihydroxy-2-naphthoyl-CoA(4-) ⇌ H(+) + 4-(2'-carboxyphenyl)-4-oxobutyryl-CoA  (intracellular)
   Genes: Dd586_1088 or MetaCyc_GHDW_1118_MONOMER

2. O-Succinylbenzoate:CoA ligase (AMP-forming) (MNXR33936_i), EC 6.2.1.26
   diphosphate(3-) + AMP + 4-(2'-carboxyphenyl)-4-oxobutyryl-CoA ⇌ CoA + 2-succinatobenzoate + ATP  (intracellular)
   Genes: Dd586_1090 or MetaCyc_GHDW_1120_MONOMER

3. (1R,6R)-6-hydroxy-2-succinylcyclohexa-2,4-diene-1-carboxylate hydrolyase (2-succinylbenzoate-forming) (MNXR4945_i), EC 4.2.1.113
   2-succinatobenzoate + H2O ⇌ (1R,6R)-2-(3-carboxylatopropanoyl)-6-hydroxycyclohexa-2,4-diene-1-carboxylate  (intracellular)
   Genes: Dd586_1089 or MetaCyc_GHDW_1119_MONOMER

4. 2-succinyl-6-hydroxy-2,4-cyclohexadiene-1-carboxylate synthase (MNXR57288_i), EC 4.2.99.20
   (1R,6R)-2-(3-carboxylatopropanoyl)-6-hydroxycyclohexa-2,4-diene-1-carboxylate + pyruvate ⇌ 2-succinyl-5-enolpyruvyl-6-hydroxy-3-cyclohexene-1-carboxylate  (intracellular)
   Genes: Dd586_1087 or MetaCyc_GHDW_1116_MONOMER

5. 2-succinyl-5-enolpyruvyl-6-hydroxy-3-cyclohexene-1-carboxylate synthase (MNXR57284_i), EC 2.2.1.9
   H(+) + 2-oxoglutarate + isochorismate(2-) ⇌ CO(2) + 2-succinyl-5-enolpyruvyl-6-hydroxy-3-cyclohexene-1-carboxylate  (intracellular)
   Genes: Dd586_1086 or MetaCyc_GHDW_1116_MONOMER

6. 4-hydroxy-3-polyprenylbenzoate carboxy-lyase (MNXR59754_i), EC 4.1.1.-
   H(+) + 4-Hydroxy-3-polyprenylbenzoate ⇌ CO(2) + 2-Polyprenylphenol  (intracellular)
   Genes: Dd586_0197 or Dd586_2766

7. 2-polyprenylphenol,NADPH:oxygen oxidoreductase (6-hydroxylating) (MNXR18370_i)
   H2O + NADP(+) + 2-Polyprenyl-6-hydroxyphenol ⇌ H(+) + dioxygen + 2-Polyprenylphenol + NADPH  (intracellular)
   Genes: Dd586_0190

8. R04987 (MNXR15867_i), EC 1.14.13.-
   3-(all-trans-octaprenyl)benzene-1,2-diol + H2O + NADP(+) ⇌ H(+) + 2-octaprenylphenol + dioxygen + NADPH  (intracellular)
   Genes: Dd586_0190 or MetaCyc_GHDW_190_MONOMER

9. 3-octaprenyl-4-hydroxybenzoate carboxy-lyase (MNXR3978_i), EC 4.1.1.-
   H(+) + 4-hydroxy-3-octaprenylbenzoate ⇌ CO(2) + 2-octaprenylphenol  (intracellular)
   Genes: Dd586_0197 or Dd586_2766 or MetaCyc_GHDW_197_MONOMER or MetaCyc_GHDW_2818_MONOMER

10. 4-Hydroxyphenylpyruvate:oxygen oxidoreductase (hydroxylating,decarboxylating) (MNXR120_i), EC 1.13.11.27
   CO(2) + homogentisate ⇌ 3-(4-hydroxyphenyl)pyruvate + dioxygen  (intracellular)
   Genes: Dd586_4206 or MetaCyc_GHDW_4309_MONOMER

11. L-tyrosine:2-oxoglutarate aminotransferase (MNXR32524_i), EC 2.6.1.1, 2.6.1.5, 2.6.1.57, 2.6.1.9
   2-oxoglutarate + L-tyrosine zwitterion ⇌ 3-(4-hydroxyphenyl)pyruvate + L-glutamate  (intracellular)
   Genes: Dd586_1627 or Dd586_2271 or Dd586_3440 or MetaCyc_GHDW_3520_MONOMER

12. R08773 (MNXR18374_i), EC 1.14.13.-
   H2O + 2-Polyprenyl-6-methoxy-1,4-benzoquinone ⇌ dioxygen + 2-Polyprenyl-6-methoxyphenol  (intracellular)
   Genes: Dd586_0480

13. S-adenosyl-L-methionine:3-polyprenylcatechol 1-O-methyltransferase (MNXR18371_i), EC 2.1.1.222
   H(+) + S-adenosyl-L-homocysteine + 2-Polyprenyl-6-methoxyphenol ⇌ S-adenosyl-L-methionine + 2-Polyprenyl-6-hydroxyphenol  (intracellular)
   Genes: Dd586_1080

14. S-adenosyl-L-methionine:3-(all-trans-octaprenyl)benzene-1,2-diol 2-O-methyltransferase (MNXR3953_i), EC 2.1.1.222, 2.1.1.64
   H(+) + 2-methoxy-6-(all-trans-octaprenyl)phenol + S-adenosyl-L-homocysteine ⇌ S-adenosyl-L-methionine + 3-(all-trans-octaprenyl)benzene-1,2-diol  (intracellular)
   Genes: Dd586_1080 or MetaCyc_GHDW_1110_MONOMER

15. R08781 (MNXR60921_i), EC 2.1.1.114, 2.1.1.64
   S-adenosyl-L-homocysteine + Ubiquinone ⇌ S-adenosyl-L-methionine + 2-Polyprenyl-3-methyl-5-hydroxy-6-methoxy-1,4-benzoquinone  (intracellular)
   Genes: Dd586_1080

16. R08775 (MNXR60918_i), EC 1.14.13.-
   H2O + NADP(+) + 2-Polyprenyl-3-methyl-5-hydroxy-6-methoxy-1,4-benzoquinone ⇌ H(+) + dioxygen + NADPH + 2-Polyprenyl-3-methyl-6-methoxy-1,4-benzoquinone  (intracellular)
   Genes: Dd586_1154

17. R08774 (MNXR60917_i), EC 2.1.1.201
   S-adenosyl-L-homocysteine + 2-Polyprenyl-3-methyl-6-methoxy-1,4-benzoquinone ⇌ S-adenosyl-L-methionine + 2-Polyprenyl-6-methoxy-1,4-benzoquinone  (intracellular)
   Genes: Dd586_0188

18. R05614 (MNXR59897_i), EC 2.1.1.64
   H(+) + S-adenosyl-L-homocysteine + Ubiquinone-8 ⇌ S-adenosyl-L-methionine + 5-hydroxy-6-methoxy-3-methyl-2-octaprenyl-1,4-benzoquinone  (intracellular)
   Genes: Dd586_1080

19. 2-Octaprenyl-3-methyl-6-methoxy-1,4-benzoquinone ,NADPH2:oxygen oxidoreductase (MNXR60025_i), EC 1.14.13.-
   H2O + NADP(+) + 5-hydroxy-6-methoxy-3-methyl-2-octaprenyl-1,4-benzoquinone ⇌ H(+) + dioxygen + NADPH + 2-Octaprenyl-3-methyl-6-methoxy-1,4-benzoquinone  (intracellular)
   Genes: Dd586_1154

20. methyltransferase (MNXR56039_i), EC 2.1.1.163, 2.1.1.201
   H(+) + S-adenosyl-L-homocysteine + 2-Octaprenyl-3-methyl-6-methoxy-1,4-benzoquinone ⇌ S-adenosyl-L-methionine + 6-methoxy-2-octaprenyl-1,4-benzoquinone  (intracellular)
   Genes: Dd586_0188

21. R04989 (MNXR36135_i), EC 1.14.13.-
   2-methoxy-6-(all-trans-octaprenyl)phenol + dioxygen + NADPH ⇌ 6-methoxy-2-octaprenyl-1,4-benzoquinone + H2O + NADP(+)  (intracellular)
   Genes: Dd586_0480

22. R06859 (MNXR60302_i), EC 2.1.1.163
   H(+) + Phylloquinone + S-adenosyl-L-homocysteine ⇌ S-adenosyl-L-methionine + demethylphylloquinone  (intracellular)
   Genes: Dd586_0188

23. R06858 (MNXR60301_i), EC 2.5.1.-
   1,4-dihydroxy-2-naphthoate + Phytyl diphosphate ⇌ diphosphate(3-) + CO(2) + demethylphylloquinone  (intracellular)
   Genes: Dd586_3941

24. all-trans-polyprenyl diphosphate:1,4-dihydroxy-2-naphthoate polyprenyltransferase (MNXR59899_i), EC 2.5.1.74
   1,4-dihydroxy-2-naphthoate + all-trans-Octaprenyl diphosphate ⇌ diphosphate(3-) + CO(2) + 2-Demethylmenaquinone  (intracellular)
   Genes: Dd586_3941

25. S-adenosyl-L-methione:demethylmenaquinone methyltransferase (MNXR59755_i), EC 2.1.1.163
   H(+) + S-adenosyl-L-homocysteine + Menaquinone ⇌ S-adenosyl-L-methionine + 2-Demethylmenaquinone  (intracellular)
   Genes: Dd586_0188

26. Polyisopentenylpyrolinate:4-hydroxybenzoate nonaprenyltransferase (MNXR59756_i), EC 2.5.1.-, 2.5.1.39
   H(+) + diphosphate(3-) + 4-Hydroxy-3-polyprenylbenzoate ⇌ 4-hydroxybenzoate + all-trans-Polyprenyl diphosphate  (intracellular)
   Genes: Dd586_0538

27. chorismate pyruvate-lyase (4-hydroxybenzoate-forming) (MNXR1161_i), EC 4.1.3.40
   4-hydroxybenzoate + pyruvate ⇌ chorismate(2-)  (intracellular)
   Genes: Dd586_0537 or MetaCyc_GHDW_555_MONOMER

28. chorismate hydroxymutase (MNXR3070_i), EC 5.4.4.2, 5.4.99.6
   chorismate(2-) ⇌ isochorismate(2-)  (intracellular)
   Genes: Dd586_1085 or Dd586_2817 or MetaCyc_GHDW_1115_MONOMER or MetaCyc_GHDW_2870_MONOMER

29. all-trans-octaprenyl-diphosphate:4-hydroxybenzoate 3-octaprenyltransferase (MNXR55621_i), EC 2.5.1.-, 2.5.1.39
   4-hydroxybenzoate + all-trans-Octaprenyl diphosphate ⇌ diphosphate(3-) + 4-hydroxy-3-octaprenylbenzoate  (intracellular)
   Genes: Dd586_0538

30. R05616 (MNXR59898_i), EC 2.5.1.-, 2.5.1.39
   all-trans-Hexaprenyl diphosphate + 4-hydroxybenzoate ⇌ diphosphate(3-) + 3-hexaprenyl-4-hydroxybenzoate  (intracellular)

31. solanesyl-diphosphate:4-hydroxybenzoate nonaprenyltransferase (MNXR58354_i), EC 2.5.1.39
   H(+) + diphosphate(3-) + nonaprenyl-4-hydroxybenzoate ⇌ 4-hydroxybenzoate + Solanesyl diphosphate  (intracellular)

32. 1,4-dihydroxy-2-naphthoyl-CoA hydrolase (MNXR9109_i), EC 3.1.2.28
   H2O + 1,4-dihydroxy-2-naphthoyl-CoA(4-) ⇌ H(+) + CoA + 1,4-dihydroxy-2-naphthoate  (intracellular)

Genes: Dd586_1087, MetaCyc_GHDW_1116_MONOMER, Dd586_1088, MetaCyc_GHDW_1118_MONOMER, Dd586_1090, MetaCyc_GHDW_1120_MONOMER, Dd586_1089, MetaCyc_GHDW_1119_MONOMER, Dd586_1086, Dd586_1080, MetaCyc_GHDW_1110_MONOMER, Dd586_0190, MetaCyc_GHDW_190_MONOMER, Dd586_0197, Dd586_2766, MetaCyc_GHDW_197_MONOMER, MetaCyc_GHDW_2818_MONOMER, Dd586_0537, MetaCyc_GHDW_555_MONOMER, Dd586_1085, Dd586_2817, MetaCyc_GHDW_1115_MONOMER, MetaCyc_GHDW_2870_MONOMER, Dd586_4206, MetaCyc_GHDW_4309_MONOMER, Dd586_0538, Dd586_0188, Dd586_3941, Dd586_0480, Dd586_1154, Dd586_1627, Dd586_2271, Dd586_3440, MetaCyc_GHDW_3520_MONOMER